Pathway: Biosynthesis of secondary metabolites - Svornostia abyssi (part 2 of 2)
KEGG pathway pbaj01110
Organism: Svornostia abyssi (Prokaryotes > Bacteria > Actinomycetota > Svornostia)
Derived from the reference map by orthology, which does not show that the pathway is active here.

## Further reactions
Ultra-long-chain mono-unsaturated trans-2-enoyl-[acyl-carrier protein] <=> Ultra-long-chain mono-unsaturated acyl-[acyl-carrier protein]. Ultra-long-chain mono-unsaturated acyl-[acyl-carrier protein] + NAD+ <=> Ultra-long-chain mono-unsaturated trans-2-enoyl-[acyl-carrier protein] + NADH + H+ (R13269, EC 1.3.1.118). Catalysed by meromycolic acid enoyl-[acyl-carrier protein] reductase: fabI (LRS13_05865), fabI (LRS13_06710), fabI (LRS13_11585).
Ultra-long-chain di-unsaturated trans-2-enoyl-[acyl-carrier protein] <=> Ultra-long-chain di-unsaturated acyl-[acyl-carrier protein]. Ultra-long-chain di-unsaturated acyl-[acyl-carrier protein] + NAD+ <=> Ultra-long-chain di-unsaturated trans-2-enoyl-[acyl-carrier protein] + NADH + H+ (R13273, EC 1.3.1.118). Catalysed by meromycolic acid enoyl-[acyl-carrier protein] reductase: fabI.
Acetyl-CoA <=> Malonyl-CoA. ATP + Acetyl-CoA + HCO3- <=> ADP + Orthophosphate + Malonyl-CoA (R00742, EC 6.4.1.2). Catalysed by acetyl-CoA carboxylase biotin carboxyl carrier protein: LRS13_23430; acetyl-CoA/propionyl-CoA/long-chain acyl-CoA carboxylase, biotin carboxylase, biotin carboxyl carrier protein: LRS13_01230.
Acetaldehyde <=> Acetate. Acetaldehyde + NAD+ + H2O <=> Acetate + NADH + H+ (R00710, EC 1.2.1.3). Catalysed by aldehyde dehydrogenase (NAD+): LRS13_14500.
Acetate <=> Acetyl-CoA. ATP + Acetate + CoA <=> AMP + Diphosphate + Acetyl-CoA (R00235, EC 6.2.1.1). Catalysed by acetyl-CoA synthetase: LRS13_07970, LRS13_14015, LRS13_18675.
Propanoyl-CoA + Acetyl-CoA <=> 2-Methylacetoacetyl-CoA. Propanoyl-CoA + Acetyl-CoA <=> CoA + 2-Methylacetoacetyl-CoA (R00927, EC 2.3.1.16). Catalysed by acetyl-CoA acyltransferase: LRS13_06410.
cis-beta-D-Glucosyl-2-hydroxycinnamate <=> cis-2-Hydroxycinnamate. cis-beta-D-Glucosyl-2-hydroxycinnamate + H2O <=> cis-2-Hydroxycinnamate + D-Glucose (R04998, EC 3.2.1.21). Catalysed by beta-glucosidase: LRS13_02425.
Malonyl-CoA <=> Dodecanoyl-[acyl-carrier protein]. Malonyl-CoA + Acetyl-CoA <=> Dodecanoyl-[acyl-carrier protein] (R11671). Catalysed by 3-oxoacyl-[acyl-carrier protein] reductase: LRS13_00510, LRS13_05885, LRS13_05940, LRS13_06405, LRS13_07380, LRS13_23400, LRS13_24495; [acyl-carrier-protein] S-malonyltransferase: LRS13_05895, LRS13_06680, LRS13_07390.
Pyruvate <=> Phosphoenolpyruvate. ATP + Pyruvate <=> ADP + Phosphoenolpyruvate (R00200, EC 2.7.1.40). Catalysed by pyruvate kinase: pyk (LRS13_07190).
Pyruvate <=> Acetyl-CoA. Pyruvate + CoA + NAD+ <=> Acetyl-CoA + CO2 + NADH + H+ (R00209, EC 1.2.1.104). Catalysed by pyruvate dehydrogenase E1 component subunit alpha: pdhA (LRS13_05120), LRS13_13665, pdhA (LRS13_18665); pyruvate dehydrogenase E1 component subunit beta: LRS13_05115, LRS13_13670, LRS13_18660; dihydrolipoyl dehydrogenase: lpdA; pyruvate dehydrogenase E2 component (dihydrolipoyllysine-residue acetyltransferase): LRS13_05075, LRS13_13675, LRS13_18655.
Oxaloacetate <=> Phosphoenolpyruvate. GTP + Oxaloacetate <=> GDP + Phosphoenolpyruvate + CO2 (R00431, EC 4.1.1.32). Catalysed by phosphoenolpyruvate carboxykinase (GTP): LRS13_14195.
Oxaloacetate <=> Phosphoenolpyruvate. ITP + Oxaloacetate <=> IDP + Phosphoenolpyruvate + CO2 (R00726, EC 4.1.1.32). Catalysed by phosphoenolpyruvate carboxykinase (GTP): LRS13_14195.
Sinapyl alcohol <=> Syringyl lignin (R03919, EC 1.11.1.21). Catalysed by catalase-peroxidase: katG (LRS13_10405).
Dopamine <=> 3,4-Dihydroxyphenylacetaldehyde. Dopamine + H2O + Oxygen <=> 3,4-Dihydroxyphenylacetaldehyde + Ammonia + Hydrogen peroxide (R04300, EC 1.4.3.4). Catalysed by monoamine oxidase: LRS13_15485.
(S)-4-Hydroxymandelate <=> 4-Hydroxyphenylglyoxylate. (S)-4-Hydroxymandelate + Oxygen <=> 4-Hydroxyphenylglyoxylate + Hydrogen peroxide (R06633, EC 1.1.3.46). Catalysed by 4-hydroxymandelate oxidase: LRS13_09820, LRS13_17015.
L-Tyrosine <=> 3-(4-Hydroxyphenyl)pyruvate. L-Tyrosine + 2-Oxoglutarate <=> 3-(4-Hydroxyphenyl)pyruvate + L-Glutamate (R00734, EC 2.6.1.9). Catalysed by histidinol-phosphate aminotransferase: hisC, LRS13_22375.
Coniferyl alcohol <=> Guaiacyl lignin (R02596, EC 1.11.1.21). Catalysed by catalase-peroxidase: katG.
4-Coumaryl alcohol <=> p-Hydroxyphenyl lignin (R04007, EC 1.11.1.21). Catalysed by catalase-peroxidase: katG.
Dimethylallyl diphosphate <=> tRNA containing 6-isopentenyladenosine. Dimethylallyl diphosphate + tRNA adenine <=> Diphosphate + tRNA containing 6-isopentenyladenosine (R01122, EC 2.5.1.75). Catalysed by tRNA dimethylallyltransferase: miaA (LRS13_17345).
Dimethylallyl diphosphate <=> 1-Hydroxy-2-methyl-2-butenyl 4-diphosphate. Dimethylallyl diphosphate + 2 Oxidized ferredoxin + H2O <=> 1-Hydroxy-2-methyl-2-butenyl 4-diphosphate + 2 Reduced ferredoxin + 2 H+ (R08210, EC 1.17.7.4). Catalysed by 4-hydroxy-3-methylbut-2-en-1-yl diphosphate reductase: LRS13_21480.
Menaquinone <=> Menaquinol. Menaquinone + H+ + NADH <=> Menaquinol + NAD+ (R02964, EC 1.6.5.2). Catalysed by NAD(P)H dehydrogenase (quinone): LRS13_00185.
Phylloquinol <=> Phylloquinone. Phylloquinone + NADH + H+ <=> Phylloquinol + NAD+ (R03816, EC 1.6.5.2). Catalysed by NAD(P)H dehydrogenase (quinone): LRS13_00185.
(S)-2-Acetolactate <=> (R)-Acetoin. (S)-2-Acetolactate <=> (R)-Acetoin + CO2 (R02948, EC 4.1.1.5). Catalysed by acetolactate decarboxylase: budA (LRS13_16060).
L-Valine <=> 3-Methyl-2-oxobutanoic acid. L-Valine + H2O + NAD+ <=> 3-Methyl-2-oxobutanoic acid + Ammonia + NADH + H+ (R01434, EC 1.4.1.9). Catalysed by leucine dehydrogenase: LRS13_22070.
L-Isoleucine <=> (S)-3-Methyl-2-oxopentanoic acid. L-Isoleucine + NAD+ + H2O <=> (S)-3-Methyl-2-oxopentanoic acid + Ammonia + NADH + H+ (R02196, EC 1.4.1.9). Catalysed by leucine dehydrogenase: LRS13_22070.
2-Oxoglutarate <=> Succinyl-CoA. 2-Oxoglutarate + CoA + NAD+ <=> Succinyl-CoA + CO2 + NADH + H+ (R08549, EC 1.2.1.105). Catalysed by 2-oxoglutarate dehydrogenase E1 component: LRS13_07110; dihydrolipoyl dehydrogenase: lpdA.
L-Glutamate <=> 2-Oxoglutarate. 2 L-Glutamate + NADP+ <=> L-Glutamine + 2-Oxoglutarate + NADPH + H+ (R00114, EC 1.4.1.13). Catalysed by glutamate synthase (NADPH) small chain: LRS13_21660.
L-Glutamate <=> L-Glutamyl 5-phosphate. ATP + L-Glutamate <=> ADP + L-Glutamyl 5-phosphate (R00239, EC 2.7.2.11). Catalysed by glutamate 5-kinase: proB (LRS13_20145).
L-Glutamate <=> N-Acetyl-L-glutamate. Acetyl-CoA + L-Glutamate <=> CoA + N-Acetyl-L-glutamate (R00259, EC 2.3.1.1). Catalysed by glutamate N-acetyltransferase / amino-acid N-acetyltransferase: argJ (LRS13_16155).
N-Acetyl-L-glutamate <=> N-Acetyl-L-glutamate 5-phosphate. ATP + N-Acetyl-L-glutamate <=> ADP + N-Acetyl-L-glutamate 5-phosphate (R02649, EC 2.7.2.8). Catalysed by acetylglutamate kinase: argB (LRS13_16160).
Protoporphyrin <=> Magnesium protoporphyrin. ATP + Protoporphyrin + Magnesium cation + H2O <=> ADP + Orthophosphate + Magnesium protoporphyrin + 2 H+ (R03877, EC 6.6.1.1). Catalysed by magnesium chelatase subunit D: LRS13_22355.
Heme O <=> Heme A. Heme O + H2O + 2 Acceptor <=> Heme A + 2 Reduced acceptor (R07412, EC 1.17.99.9). Catalysed by heme a synthase: LRS13_00715.
Heme <=> Biliverdin-IX-delta. Heme + 3 Reduced acceptor + 3 Oxygen <=> Biliverdin-IX-delta + CO + Fe2+ + 3 Acceptor + 3 H2O (R11816, EC 1.14.99.58). Catalysed by heme oxygenase (biliverdin-IX-beta and delta-forming): LRS13_01425.
3-Phospho-D-glycerate <=> 3-Phospho-D-glyceroyl phosphate. ATP + 3-Phospho-D-glycerate <=> ADP + 3-Phospho-D-glyceroyl phosphate (R01512, EC 2.7.2.3). Catalysed by phosphoglycerate kinase: LRS13_13290.
O-Phospho-L-serine <=> 3-Phosphonooxypyruvate. O-Phospho-L-serine + 2-Oxoglutarate <=> 3-Phosphonooxypyruvate + L-Glutamate (R04173, EC 2.6.1.52). Catalysed by phosphoserine aminotransferase: serC (LRS13_16450).
L-Cystathionine <=> L-Cysteine. L-Cystathionine + H2O <=> L-Cysteine + Ammonia + 2-Oxobutanoate (R01001, EC 4.4.1.1). Catalysed by cystathionine gamma-lyase: LRS13_22425.
L-Homocysteine <=> L-Methionine. 5-Methyltetrahydrofolate + L-Homocysteine <=> Tetrahydrofolate + L-Methionine (R00946, EC 2.1.1.13). Catalysed by 5-methyltetrahydrofolate--homocysteine methyltransferase: LRS13_22935.
2-(2'-Methylthio)ethylmalic acid <=> 3-(2'-Methylthio)ethylmalic acid (R08620, EC 4.2.1.170). Catalysed by 3-isopropylmalate/(R)-2-methylmalate dehydratase large subunit: leuC.
2-Oxo-5-methylthiopentanoic acid <=> Homomethionine. 2-Oxo-5-methylthiopentanoic acid + L-Amino acid <=> Homomethionine + 2-Oxo acid (R08622, EC 2.6.1.-). Catalysed by branched-chain amino acid aminotransferase: LRS13_03660, LRS13_16565.
D-Glycerate <=> 2-Phospho-D-glycerate. D-Glycerate + ATP <=> 2-Phospho-D-glycerate + ADP (R08572, EC 2.7.1.165). Catalysed by glycerate 2-kinase: LRS13_01395.
2-Phospho-D-glycerate <=> Phosphoenolpyruvate. 2-Phospho-D-glycerate <=> Phosphoenolpyruvate + H2O (R00658, EC 4.2.1.11). Catalysed by enolase 1/2/3: eno (LRS13_10170).
2-Phospho-D-glycerate <=> 3-Phospho-D-glycerate (R01518, EC 5.4.2.11, 5.4.2.12). Catalysed by 2,3-bisphosphoglycerate-independent phosphoglycerate mutase: gpmI (LRS13_13300); 2,3-bisphosphoglycerate-dependent phosphoglycerate mutase: LRS13_04560; 2,3-bisphosphoglycerate-independent phosphoglycerate mutase: LRS13_22365.
Ammonia <=> L-Glutamine. L-Glutamine + H2O <=> L-Glutamate + Ammonia (R00256, EC 3.5.1.2, 6.3.5.5). Catalysed by glutaminase: glsA (LRS13_25185); carbamoyl-phosphate synthase small subunit: carA; phosphoribosylformylglycinamidine synthase subunit PurQ / glutaminase: purQ (LRS13_05585).
L-Proline <=> (S)-1-Pyrroline-5-carboxylate. L-Proline + NAD+ <=> (S)-1-Pyrroline-5-carboxylate + NADH + H+ (R01248, EC 1.5.1.2). Catalysed by pyrroline-5-carboxylate reductase: LRS13_16725.
L-Proline <=> (S)-1-Pyrroline-5-carboxylate. L-Proline + NADP+ <=> (S)-1-Pyrroline-5-carboxylate + NADPH + H+ (R01251, EC 1.5.1.2). Catalysed by pyrroline-5-carboxylate reductase: LRS13_16725.
L-Proline <=> (S)-1-Pyrroline-5-carboxylate. L-Proline + Quinone <=> (S)-1-Pyrroline-5-carboxylate + Hydroquinone (R01253, EC 1.5.5.2). Catalysed by RHH-type transcriptional regulator, proline utilization regulon repressor / proline dehydrogenase / delta 1-pyrroline-5-carboxylate dehydrogenase: LRS13_17965.
ATP + Glycerol <=> ADP + sn-Glycerol 3-phosphate (R00847, EC 2.7.1.30). Catalysed by glycerol kinase: glpK (LRS13_23425).
Links 1-Acylglycerol and Glycerol. 1-Acylglycerol + H2O <=> Glycerol + Fatty acid (R01351, EC 3.1.1.23). Catalysed by acylglycerol lipase: LRS13_06750, LRS13_06760.
Links D-Glyceraldehyde and D-Glycerate. D-Glyceraldehyde + NAD+ + H2O <=> D-Glycerate + NADH + H+ (R01752, EC 1.2.1.3). Catalysed by aldehyde dehydrogenase (NAD+): LRS13_14500.
Phosphatidate <=> CDP-diacylglycerol. CTP + Phosphatidate <=> Diphosphate + CDP-diacylglycerol (R01799, EC 2.7.7.41). Catalysed by phosphatidate cytidylyltransferase: LRS13_16775.
Phosphatidate <=> 1-Acyl-sn-glycerol 3-phosphate. Phosphatidate + CoA <=> 1-Acyl-sn-glycerol 3-phosphate + Acyl-CoA (R02241, EC 2.3.1.51). Catalysed by 1-acyl-sn-glycerol-3-phosphate acyltransferase: LRS13_23420, LRS13_24835.
1,2-Diacyl-sn-glycerol <=> Phosphatidate. ATP + 1,2-Diacyl-sn-glycerol <=> ADP + Phosphatidate (R02240, EC 2.7.1.107). Catalysed by diacylglycerol kinase (ATP): LRS13_02780.
Links Triacylglycerol and 1,2-Diacyl-sn-glycerol. Triacylglycerol + CoA <=> 1,2-Diacyl-sn-glycerol + Acyl-CoA (R02251, EC 2.3.1.20). Catalysed by wax synthase / diacylglycerol O-acyltransferase: LRS13_02615, LRS13_10585, LRS13_14655, LRS13_16900, LRS13_20935, LRS13_21495, LRS13_23570.
ADP <=> ATP. ATP + NDP <=> ADP + Nucleoside triphosphate (R00331, EC 2.7.4.6). Catalysed by nucleoside-diphosphate kinase: ndk (LRS13_20240).
L-Glutamate 5-semialdehyde <=> L-Glutamyl 5-phosphate. L-Glutamate 5-semialdehyde + Orthophosphate + NADP+ <=> L-Glutamyl 5-phosphate + NADPH + H+ (R03313, EC 1.2.1.41). Catalysed by glutamate-5-semialdehyde dehydrogenase: LRS13_20140.
N-Acetyl-L-glutamate 5-semialdehyde <=> N-Acetyl-L-glutamate 5-phosphate. N-Acetyl-L-glutamate 5-semialdehyde + Orthophosphate + NADP+ <=> N-Acetyl-L-glutamate 5-phosphate + NADPH + H+ (R03443, EC 1.2.1.38). Catalysed by N-acetyl-gamma-glutamyl-phosphate reductase: argC (LRS13_16150).
sn-Glycerol 3-phosphate <=> Glycerone phosphate. sn-Glycerol 3-phosphate + NAD+ <=> Glycerone phosphate + NADH + H+ (R00842, EC 1.1.1.94). Catalysed by glycerol-3-phosphate dehydrogenase (NAD(P)+): LRS13_01400, LRS13_22010.
sn-Glycerol 3-phosphate <=> Glycerone phosphate. sn-Glycerol 3-phosphate + NADP+ <=> Glycerone phosphate + NADPH + H+ (R00844, EC 1.1.1.94). Catalysed by glycerol-3-phosphate dehydrogenase (NAD(P)+): LRS13_01400, LRS13_22010.
sn-Glycerol 3-phosphate <=> Glycerone phosphate. sn-Glycerol 3-phosphate + FAD <=> Glycerone phosphate + FADH2 (R00848, EC 1.1.5.3). Catalysed by glycerol-3-phosphate dehydrogenase: LRS13_14945, LRS13_18630.
D-Ribulose 5-phosphate <=> D-Xylulose 5-phosphate (R01529, EC 5.1.3.1). Catalysed by ribulose-phosphate 3-epimerase: rpe (LRS13_15340).
2-Polyprenyl-6-methoxy-1,4-benzoquinone <=> 2-Polyprenyl-3-methyl-6-methoxy-1,4-benzoquinone. 2-Polyprenyl-6-methoxy-1,4-benzoquinone + S-Adenosyl-L-methionine <=> 2-Polyprenyl-3-methyl-6-methoxy-1,4-benzoquinone + S-Adenosyl-L-homocysteine (R08774). Catalysed by demethylmenaquinone methyltransferase / 2-methoxy-6-polyprenyl-1,4-benzoquinol methylase: LRS13_03720.
D-Fructose 6-phosphate <=> D-Fructose 1,6-bisphosphate. ATP + D-Fructose 6-phosphate <=> ADP + D-Fructose 1,6-bisphosphate (R00756, EC 2.7.1.11). Catalysed by ATP-dependent phosphofructokinase / diphosphate-dependent phosphofructokinase: LRS13_19510.
D-Fructose 1,6-bisphosphate <=> Glycerone phosphate + D-Glyceraldehyde 3-phosphate (R01068, EC 4.1.2.13). Catalysed by fructose-bisphosphate aldolase, class I: LRS13_10230.
D-Glyceraldehyde 3-phosphate <=> Glycerone phosphate (R01015, EC 5.3.1.1). Catalysed by triosephosphate isomerase (TIM): tpiA (LRS13_13295).
D-Glyceraldehyde 3-phosphate <=> 3-Phospho-D-glyceroyl phosphate. D-Glyceraldehyde 3-phosphate + Orthophosphate + NAD+ <=> 3-Phospho-D-glyceroyl phosphate + NADH + H+ (R01061, EC 1.2.1.12). Catalysed by glyceraldehyde 3-phosphate dehydrogenase (phosphorylating): gap (LRS13_13285).
D-Glyceraldehyde 3-phosphate + D-Fructose 6-phosphate <=> D-Erythrose 4-phosphate + D-Xylulose 5-phosphate. D-Fructose 6-phosphate + D-Glyceraldehyde 3-phosphate <=> D-Erythrose 4-phosphate + D-Xylulose 5-phosphate (R01067, EC 2.2.1.1). Catalysed by transketolase: tkt (LRS13_04735), LRS13_09155.
D-Glyceraldehyde 3-phosphate + Sedoheptulose 7-phosphate <=> D-Xylulose 5-phosphate + D-Ribose 5-phosphate. Sedoheptulose 7-phosphate + D-Glyceraldehyde 3-phosphate <=> D-Ribose 5-phosphate + D-Xylulose 5-phosphate (R01641, EC 2.2.1.1). Catalysed by transketolase: tkt, LRS13_09155.
D-Ribose 5-phosphate <=> 5-Phospho-alpha-D-ribose 1-diphosphate. ATP + D-Ribose 5-phosphate <=> AMP + 5-Phospho-alpha-D-ribose 1-diphosphate (R01049, EC 2.7.6.1). Catalysed by ribose-phosphate pyrophosphokinase: LRS13_10065.
D-Ribose 5-phosphate <=> D-Ribulose 5-phosphate (R01056, EC 5.3.1.6). Catalysed by ribose 5-phosphate isomerase B: LRS13_11360, LRS13_17955.
D-Glyceraldehyde 3-phosphate + Sedoheptulose 7-phosphate <=> D-Erythrose 4-phosphate + D-Fructose 6-phosphate. Sedoheptulose 7-phosphate + D-Glyceraldehyde 3-phosphate <=> D-Erythrose 4-phosphate + D-Fructose 6-phosphate (R08575, EC 2.2.1.2). Catalysed by transaldolase: tal (LRS13_16950), LRS13_25140.
D-Fructose 6-phosphate <=> D-Fructose 1,6-bisphosphate. D-Fructose 1,6-bisphosphate + H2O <=> D-Fructose 6-phosphate + Orthophosphate (R00762, EC 3.1.3.11). Catalysed by fructose-1,6-bisphosphatase II: glpX (LRS13_11390).
D-Fructose 6-phosphate <=> D-Fructose 1,6-bisphosphate. Diphosphate + D-Fructose 6-phosphate <=> Orthophosphate + D-Fructose 1,6-bisphosphate (R00764, EC 2.7.1.90). Catalysed by ATP-dependent phosphofructokinase / diphosphate-dependent phosphofructokinase: LRS13_19510.
D-Mannose 1-phosphate <=> NDP-D-mannose (R11429). Catalysed by NDP-mannose synthase: LRS13_08520.
L-2-Aminoadipate <=> 2-Oxoadipate. L-2-Aminoadipate + 2-Oxoglutarate <=> 2-Oxoadipate + L-Glutamate (R01939, EC 2.6.1.39). Catalysed by 2-aminoadipate transaminase: LRS13_01335, LRS13_03820, LRS13_12830.
2-Oxoadipate <=> Glutaryl-CoA. 2-Oxoadipate + CoA + NAD+ <=> Glutaryl-CoA + CO2 + NADH + H+ (R01933, EC 1.2.1.-). Catalysed by dihydrolipoyl dehydrogenase: lpdA.
Indole <=> L-Tryptophan. L-Serine + Indole <=> L-Tryptophan + H2O (R00674, EC 4.2.1.20). Catalysed by tryptophan synthase alpha chain: trpA; tryptophan synthase beta chain: trpB.
Urea <=> Urea-1-carboxylate. ATP + Urea + HCO3- <=> ADP + Orthophosphate + Urea-1-carboxylate (R00774, EC 6.3.4.6). Catalysed by urea/guanidine carboxylase: LRS13_02945.
Urea-1-carboxylate <=> CO2. Urea-1-carboxylate + H2O <=> 2 CO2 + 2 Ammonia (R00005, EC 3.5.1.54). Catalysed by allophanate hydrolase: atzF (LRS13_02950).
L-Arginine <=> Agmatine. L-Arginine <=> Agmatine + CO2 (R00566, EC 4.1.1.19). Catalysed by arginine decarboxylase: LRS13_02505, LRS13_12260.
Agmatine <=> Putrescine. Agmatine + H2O <=> Putrescine + Urea (R01157, EC 3.5.3.11). Catalysed by agmatinase: speB (LRS13_02885).
Propanoyl-CoA <=> (S)-Methylmalonyl-CoA. ATP + Propanoyl-CoA + HCO3- <=> ADP + Orthophosphate + (S)-Methylmalonyl-CoA (R01859, EC 6.4.1.3). Catalysed by propionyl-CoA carboxylase alpha subunit: LRS13_01585; acetyl-CoA/propionyl-CoA/long-chain acyl-CoA carboxylase, biotin carboxylase, biotin carboxyl carrier protein: LRS13_01230.
Prephenate <=> 3-(4-Hydroxyphenyl)pyruvate. Prephenate + NAD+ <=> 3-(4-Hydroxyphenyl)pyruvate + CO2 + NADH + H+ (R01728, EC 1.3.1.12). Catalysed by prephenate dehydrogenase: LRS13_15250.
(S)-Malate <=> Fumarate. (S)-Malate <=> Fumarate + H2O (R01082, EC 4.2.1.2). Catalysed by fumarate hydratase, class II: LRS13_02580.
alpha-D-Glucose 6-phosphate <=> beta-D-Glucose 6-phosphate (R02739, EC 5.3.1.9). Catalysed by glucose-6-phosphate isomerase: pgi (LRS13_06065); glucose/mannose-6-phosphate isomerase: LRS13_12160.
beta-D-Glucose 6-phosphate <=> D-Glucono-1,5-lactone 6-phosphate. beta-D-Glucose 6-phosphate + NADP+ <=> D-Glucono-1,5-lactone 6-phosphate + NADPH + H+ (R02736, EC 1.1.1.363, 1.1.1.49). Catalysed by glucose-6-phosphate 1-dehydrogenase: zwf (LRS13_05005), zwf (LRS13_11355).
D-Glucono-1,5-lactone 6-phosphate <=> 6-Phospho-D-gluconate. D-Glucono-1,5-lactone 6-phosphate + H2O <=> 6-Phospho-D-gluconate (R02035, EC 3.1.1.31). Catalysed by 6-phosphogluconolactonase: pgl (LRS13_11335).
6-Phospho-D-gluconate <=> D-Ribulose 5-phosphate. 6-Phospho-D-gluconate + NADP+ <=> D-Ribulose 5-phosphate + CO2 + NADPH + H+ (R01528, EC 1.1.1.44). Catalysed by 6-phosphogluconate dehydrogenase: gnd (LRS13_06090).
6-Phospho-D-gluconate <=> D-Ribulose 5-phosphate. 6-Phospho-D-gluconate + NAD+ <=> D-Ribulose 5-phosphate + CO2 + NADH + H+ (R10221, EC 1.1.1.343). Catalysed by 6-phosphogluconate dehydrogenase: gnd.
beta-D-Glucose 6-phosphate <=> D-Glucono-1,5-lactone 6-phosphate. beta-D-Glucose 6-phosphate + NAD+ <=> D-Glucono-1,5-lactone 6-phosphate + NADH + H+ (R10907, EC 1.1.1.363). Catalysed by glucose-6-phosphate 1-dehydrogenase: zwf.
alpha-D-Glucose 6-phosphate <=> beta-D-Fructose 6-phosphate (R02740, EC 5.3.1.9). Catalysed by glucose-6-phosphate isomerase: pgi; glucose/mannose-6-phosphate isomerase: LRS13_12160.
alpha-D-Glucose 6-phosphate <=> D-Fructose 6-phosphate (R13199, EC 5.3.1.9). Catalysed by glucose-6-phosphate isomerase: pgi; glucose/mannose-6-phosphate isomerase: LRS13_12160.
D-Glucose 6-phosphate <=> D-Glucose. ATP + D-Glucose <=> ADP + D-Glucose 6-phosphate (R00299, EC 2.7.1.2). Catalysed by glucokinase: LRS13_06060, LRS13_11365.
D-Glucose 6-phosphate <=> D-Fructose 6-phosphate (R00771, EC 5.3.1.9). Catalysed by glucose-6-phosphate isomerase: pgi; glucose/mannose-6-phosphate isomerase: LRS13_12160.
D-Glucose 6-phosphate <=> 1D-myo-Inositol 3-phosphate (R07324, EC 5.5.1.4). Catalysed by myo-inositol-1-phosphate synthase: LRS13_05310.
1D-myo-Inositol 3-phosphate <=> myo-Inositol. 1D-myo-Inositol 3-phosphate + H2O <=> myo-Inositol + Orthophosphate (R01187, EC 3.1.3.25). Catalysed by myo-inositol-1(or 4)-monophosphatase: LRS13_02205, LRS13_03520, LRS13_14450.
alpha,alpha-Trehalose <=> D-Glucose. alpha,alpha-Trehalose + H2O <=> 2 D-Glucose (R00010, EC 3.2.1.28). Catalysed by alpha,alpha-trehalase: LRS13_11340.
L-Homoserine <=> O-Succinyl-L-homoserine. Succinyl-CoA + L-Homoserine <=> CoA + O-Succinyl-L-homoserine (R01777, EC 2.3.1.46). Catalysed by homoserine O-acetyltransferase/O-succinyltransferase: LRS13_08140.
Succinate <=> Succinyl-CoA. ATP + Succinate + CoA <=> ADP + Orthophosphate + Succinyl-CoA (R00405, EC 6.2.1.5). Catalysed by succinyl-CoA synthetase alpha subunit: sucD (LRS13_01290), LRS13_14080; succinyl-CoA synthetase beta subunit: sucC (LRS13_01285), LRS13_14085.
Succinate <=> Fumarate. Quinone + Succinate <=> Hydroquinone + Fumarate (R02164, EC 1.3.5.1). Catalysed by succinate dehydrogenase flavoprotein subunit: LRS13_09760; succinate dehydrogenase iron-sulfur subunit: LRS13_09750.
L-Threonine <=> Glycine. L-Threonine <=> Glycine + Acetaldehyde (R00751, EC 4.1.2.48). Catalysed by threonine aldolase: LRS13_17480.
beta-Citronellol <=> (R)-(+)-Citronellal. beta-Citronellol + NAD+ <=> (R)-(+)-Citronellal + NADH + H+ (R10125, EC 1.1.1.-). Catalysed by citronellol/citronellal dehydrogenase: LRS13_08935, LRS13_12070.
Aminofructose 6-phosphate <=> Iminoerythrose 4-phosphate. Aminofructose 6-phosphate + D-Ribose 5-phosphate <=> Iminoerythrose 4-phosphate + Sedoheptulose 7-phosphate (R06590, EC 2.2.1.1). Catalysed by transketolase: tkt, LRS13_09155.
AMP <=> ADP. ATP + AMP <=> 2 ADP (R00127, EC 2.7.4.3). Catalysed by adenylate kinase: LRS13_23885.
IMP <=> 1-(5'-Phosphoribosyl)-5-formamido-4-imidazolecarboxamide. IMP + H2O <=> 1-(5'-Phosphoribosyl)-5-formamido-4-imidazolecarboxamide (R01127, EC 3.5.4.10). Catalysed by phosphoribosylaminoimidazolecarboxamide formyltransferase / IMP cyclohydrolase: purH (LRS13_05665).
IMP <=> Xanthosine 5'-phosphate. IMP + NAD+ + H2O <=> Xanthosine 5'-phosphate + NADH + H+ (R01130, EC 1.1.1.205). Catalysed by IMP dehydrogenase: LRS13_21195.
Xanthosine 5'-phosphate <=> Xanthine. Xanthosine 5'-phosphate + Diphosphate <=> Xanthine + 5-Phospho-alpha-D-ribose 1-diphosphate (R02142, EC 2.4.2.8). Catalysed by hypoxanthine phosphoribosyltransferase: LRS13_22535.
Xanthosine 5'-phosphate <=> Xanthosine. Xanthosine 5'-phosphate + H2O <=> Xanthosine + Orthophosphate (R02719, EC 3.1.3.5). Catalysed by 5'/3'-nucleotidase: surE (LRS13_23825); 5'-nucleotidase / UDP-sugar diphosphatase: LRS13_16105.
Xanthosine <=> Xanthine. Xanthosine + Orthophosphate <=> Xanthine + alpha-D-Ribose 1-phosphate (R02297, EC 2.4.2.1). Catalysed by purine-nucleoside phosphorylase: LRS13_22560.
Sulfate <=> Adenylyl sulfate. ATP + Sulfate <=> Diphosphate + Adenylyl sulfate (R00529, EC 2.7.7.4). Catalysed by bifunctional enzyme CysN/CysC: cysC (LRS13_23110); sulfate adenylyltransferase subunit 1: LRS13_01215; sulfate adenylyltransferase subunit 2: cysD (LRS13_01210), cysD (LRS13_23115).
L-Asparagine <=> L-Aspartate. ATP + L-Aspartate + L-Glutamine + H2O <=> AMP + Diphosphate + L-Asparagine + L-Glutamate (R00578, EC 6.3.5.4). Catalysed by asparagine synthase (glutamine-hydrolysing): asnB (LRS13_20950).
Ethanol <=> Acetaldehyde. Ethanol + NADP+ <=> Acetaldehyde + NADPH + H+ (R00746, EC 1.1.1.2). Catalysed by alcohol dehydrogenase (NADP+): LRS13_04825.
Ethanol <=> Acetaldehyde. Ethanol + NAD+ <=> Acetaldehyde + NADH + H+ (R00754, EC 1.1.1.1). Catalysed by S-(hydroxymethyl)glutathione dehydrogenase / alcohol dehydrogenase: LRS13_11275; alcohol dehydrogenase, propanol-preferring: LRS13_15520.
5-Phosphoribosylamine <=> 5-Phospho-alpha-D-ribose 1-diphosphate. 5-Phosphoribosylamine + Diphosphate + L-Glutamate <=> L-Glutamine + 5-Phospho-alpha-D-ribose 1-diphosphate + H2O (R01072, EC 2.4.2.14). Catalysed by amidophosphoribosyltransferase: purF (LRS13_05620).
L-Leucine <=> 4-Methyl-2-oxopentanoate. L-Leucine + H2O + NAD+ <=> 4-Methyl-2-oxopentanoate + Ammonia + NADH + H+ (R01088, EC 1.4.1.9). Catalysed by leucine dehydrogenase: LRS13_22070.
L-Leucine <=> 4-Methyl-2-oxopentanoate. L-Leucine + 2-Oxoglutarate <=> 4-Methyl-2-oxopentanoate + L-Glutamate (R01090, EC 2.6.1.42). Catalysed by branched-chain amino acid aminotransferase: LRS13_03660, LRS13_16565.
Butanoyl-CoA <=> Crotonoyl-CoA. Butanoyl-CoA + FAD <=> FADH2 + Crotonoyl-CoA (R01175, EC 1.3.8.7). Catalysed by acyl-CoA dehydrogenase: LRS13_01720, LRS13_01755, LRS13_14670, LRS13_22620, LRS13_23395, LRS13_24520.
alpha-D-Glucose <=> beta-D-Glucose (R01602, EC 5.1.3.3). Catalysed by aldose 1-epimerase: LRS13_07485.
beta-D-Glucose <=> beta-D-Glucose 6-phosphate. ATP + beta-D-Glucose <=> ADP + beta-D-Glucose 6-phosphate (R01600, EC 2.7.1.2). Catalysed by glucokinase: LRS13_06060, LRS13_11365.
Apo-[acyl-carrier protein] <=> Acyl-carrier protein. CoA + Apo-[acyl-carrier protein] <=> Adenosine 3',5'-bisphosphate + Acyl-carrier protein (R01625, EC 2.7.8.7). Catalysed by holo-[acyl-carrier protein] synthase: LRS13_18875, LRS13_21130.
alpha-D-Glucose <=> alpha-D-Glucose 6-phosphate. ATP + alpha-D-Glucose <=> ADP + alpha-D-Glucose 6-phosphate (R01786, EC 2.7.1.2). Catalysed by glucokinase: LRS13_06060, LRS13_11365.
(S)-3-Hydroxybutanoyl-CoA <=> Acetoacetyl-CoA. (S)-3-Hydroxybutanoyl-CoA + NAD+ <=> Acetoacetyl-CoA + NADH + H+ (R01975, EC 1.1.1.35). Catalysed by 3-hydroxyacyl-CoA dehydrogenase / enoyl-CoA hydratase / 3-hydroxybutyryl-CoA epimerase: LRS13_00380, LRS13_03310.
N-Acetylornithine <=> N-Acetyl-L-glutamate 5-semialdehyde. N-Acetylornithine + 2-Oxoglutarate <=> N-Acetyl-L-glutamate 5-semialdehyde + L-Glutamate (R02283, EC 2.6.1.11). Catalysed by acetylornithine/N-succinyldiaminopimelate aminotransferase: LRS13_16165.
Bilirubin beta-diglucuronide <=> D-Urobilinogen. Bilirubin beta-diglucuronide + 2 H2O + 3 Reduced acceptor <=> D-Urobilinogen + 2 D-Glucuronate + 3 Acceptor (R04979, EC 3.2.1.31). Catalysed by beta-glucuronidase: LRS13_02710, LRS13_10105.
Prunasin <=> Mandelonitrile. Prunasin + H2O <=> Mandelonitrile + D-Glucose (R02558, EC 3.2.1.21). Catalysed by beta-glucosidase: LRS13_02425.
Long-chain acyl-CoA <=> Long-chain alcohol. Long-chain acyl-CoA + 2 NADPH + 2 H+ <=> Long-chain alcohol + 2 NADP+ + CoA (R10104, EC 1.2.1.84). Catalysed by alcohol-forming fatty acyl-CoA reductase: LRS13_12975; alcohol-forming fatty acyl-CoA reductase: LRS13_10710.
Long-chain alcohol <=> Wax ester. Long-chain acyl-CoA + Long-chain alcohol <=> CoA + Wax ester (R13459, EC 2.3.1.75). Catalysed by wax synthase / diacylglycerol O-acyltransferase: LRS13_02615, LRS13_10585, LRS13_14655, LRS13_16900, LRS13_20935, LRS13_21495, LRS13_23570.
Prunasin <=> Amygdalin. Prunasin + D-Glucose <=> Amygdalin + H2O (R02985, EC 3.2.1.21). Catalysed by beta-glucosidase: LRS13_02425.
(S)-3-Hydroxybutanoyl-CoA <=> Crotonoyl-CoA. (S)-3-Hydroxybutanoyl-CoA <=> Crotonoyl-CoA + H2O (R03026, EC 4.2.1.17). Catalysed by enoyl-CoA hydratase: LRS13_24330; 3-hydroxyacyl-CoA dehydrogenase / enoyl-CoA hydratase / 3-hydroxybutyryl-CoA epimerase: LRS13_00380, LRS13_03310.
(S)-2-Methylbutanoyl-CoA <=> 2-Methylbut-2-enoyl-CoA. (S)-2-Methylbutanoyl-CoA + Acceptor <=> 2-Methylbut-2-enoyl-CoA + Reduced acceptor (R03172, EC 1.3.8.5, 1.3.8.7). Catalysed by acyl-CoA dehydrogenase: LRS13_01720, LRS13_01755, LRS13_14670, LRS13_22620, LRS13_23395, LRS13_24520; short-chain 2-methylacyl-CoA dehydrogenase: LRS13_11735.
5-Phosphoribosylamine <=> 5'-Phosphoribosylglycinamide. ATP + 5-Phosphoribosylamine + Glycine <=> ADP + Orthophosphate + 5'-Phosphoribosylglycinamide (R04144, EC 6.3.4.13). Catalysed by phosphoribosylamine---glycine ligase: purD (LRS13_05480).
5'-Phosphoribosylglycinamide <=> 5'-Phosphoribosyl-N-formylglycinamide. 10-Formyltetrahydrofolate + 5'-Phosphoribosylglycinamide <=> Tetrahydrofolate + 5'-Phosphoribosyl-N-formylglycinamide (R04325, EC 2.1.2.2). Catalysed by phosphoribosylglycinamide formyltransferase 1: purN (LRS13_05650).
5'-Phosphoribosyl-N-formylglycinamide <=> 2-(Formamido)-N1-(5'-phosphoribosyl)acetamidine. ATP + 5'-Phosphoribosyl-N-formylglycinamide + L-Glutamine + H2O <=> ADP + Orthophosphate + 2-(Formamido)-N1-(5'-phosphoribosyl)acetamidine + L-Glutamate (R04463, EC 6.3.5.3). Catalysed by phosphoribosylformylglycinamidine synthase subunit PurS: purS (LRS13_05580); phosphoribosylformylglycinamidine synthase subunit PurQ / glutaminase: purQ; phosphoribosylformylglycinamidine synthase subunit PurL: purL (LRS13_05605).
2-(Formamido)-N1-(5'-phosphoribosyl)acetamidine <=> Aminoimidazole ribotide. ATP + 2-(Formamido)-N1-(5'-phosphoribosyl)acetamidine <=> ADP + Orthophosphate + Aminoimidazole ribotide (R04208, EC 6.3.3.1). Catalysed by phosphoribosylformylglycinamidine cyclo-ligase: purM (LRS13_04440).
Aminoimidazole ribotide <=> 5-Carboxyamino-1-(5-phospho-D-ribosyl)imidazole. ATP + Aminoimidazole ribotide + HCO3- <=> ADP + Orthophosphate + 5-Carboxyamino-1-(5-phospho-D-ribosyl)imidazole (R07404, EC 6.3.4.18). Catalysed by 5-(carboxyamino)imidazole ribonucleotide synthase: LRS13_11595.
5-Carboxyamino-1-(5-phospho-D-ribosyl)imidazole <=> 1-(5-Phospho-D-ribosyl)-5-amino-4-imidazolecarboxylate (R07405, EC 5.4.99.18). Catalysed by 5-(carboxyamino)imidazole ribonucleotide mutase: purE (LRS13_05485), purE (LRS13_11590).
1-(5-Phospho-D-ribosyl)-5-amino-4-imidazolecarboxylate <=> 1-(5'-Phosphoribosyl)-5-amino-4-(N-succinocarboxamide)-imidazole. ATP + 1-(5-Phospho-D-ribosyl)-5-amino-4-imidazolecarboxylate + L-Aspartate <=> ADP + Orthophosphate + 1-(5'-Phosphoribosyl)-5-amino-4-(N-succinocarboxamide)-imidazole (R04591, EC 6.3.2.6). Catalysed by phosphoribosylaminoimidazole-succinocarboxamide synthase: LRS13_05575.
1-(5'-Phosphoribosyl)-5-amino-4-(N-succinocarboxamide)-imidazole <=> 1-(5'-Phosphoribosyl)-5-amino-4-imidazolecarboxamide. 1-(5'-Phosphoribosyl)-5-amino-4-(N-succinocarboxamide)-imidazole <=> Fumarate + 1-(5'-Phosphoribosyl)-5-amino-4-imidazolecarboxamide (R04559, EC 4.3.2.2). Catalysed by adenylosuccinate lyase: purB (LRS13_05505).
1-(5'-Phosphoribosyl)-5-amino-4-imidazolecarboxamide <=> 1-(5'-Phosphoribosyl)-5-formamido-4-imidazolecarboxamide. 10-Formyltetrahydrofolate + 1-(5'-Phosphoribosyl)-5-amino-4-imidazolecarboxamide <=> Tetrahydrofolate + 1-(5'-Phosphoribosyl)-5-formamido-4-imidazolecarboxamide (R04560, EC 2.1.2.3). Catalysed by phosphoribosylaminoimidazolecarboxamide formyltransferase / IMP cyclohydrolase: purH.
(2S,3S)-3-Hydroxy-2-methylbutanoyl-CoA <=> 2-Methylacetoacetyl-CoA. (2S,3S)-3-Hydroxy-2-methylbutanoyl-CoA + NAD+ <=> 2-Methylacetoacetyl-CoA + NADH + H+ (R04203, EC 1.1.1.35). Catalysed by 3-hydroxyacyl-CoA dehydrogenase / enoyl-CoA hydratase / 3-hydroxybutyryl-CoA epimerase: LRS13_00380, LRS13_03310.
(2S,3S)-3-Hydroxy-2-methylbutanoyl-CoA <=> 2-Methylbut-2-enoyl-CoA. (2S,3S)-3-Hydroxy-2-methylbutanoyl-CoA <=> 2-Methylbut-2-enoyl-CoA + H2O (R04204, EC 4.2.1.17). Catalysed by enoyl-CoA hydratase: LRS13_24330; 3-hydroxyacyl-CoA dehydrogenase / enoyl-CoA hydratase / 3-hydroxybutyryl-CoA epimerase: LRS13_00380, LRS13_03310.
2-Octaprenyl-6-methoxy-1,4-benzoquinone <=> 2-Octaprenyl-3-methyl-6-methoxy-1,4-benzoquinone. 2-Octaprenyl-6-methoxy-1,4-benzoquinone + S-Adenosyl-L-methionine <=> 2-Octaprenyl-3-methyl-6-methoxy-1,4-benzoquinone + S-Adenosyl-L-homocysteine (R04990). Catalysed by demethylmenaquinone methyltransferase / 2-methoxy-6-polyprenyl-1,4-benzoquinol methylase: LRS13_03720.
Very-long-chain acyl-CoA <=> Very-long-chain alpha-carboxyacyl-CoA. ATP + Very-long-chain acyl-CoA + HCO3- <=> ADP + Orthophosphate + Very-long-chain alpha-carboxyacyl-CoA (R13256, EC 6.4.1.-). Catalysed by acetyl-CoA/propionyl-CoA/long-chain acyl-CoA carboxylase, biotin carboxylase, biotin carboxyl carrier protein: LRS13_01230.
Links Very-long-chain acyl-[acyl-carrier protein] and Very-long-chain trans-2-enoyl-[acyl-carrier protein]. Very-long-chain acyl-[acyl-carrier protein] + NAD+ <=> Very-long-chain trans-2-enoyl-[acyl-carrier protein] + NADH + H+ (R13265, EC 1.3.1.118). Catalysed by meromycolic acid enoyl-[acyl-carrier protein] reductase: fabI.
UDP-glucose <=> D-Glucose 1-phosphate. UTP + D-Glucose 1-phosphate <=> Diphosphate + UDP-glucose (R00289, EC 2.7.7.9). Catalysed by UTP--glucose-1-phosphate uridylyltransferase: LRS13_02265.
D-Fructose <=> D-Fructose 6-phosphate. ATP + D-Fructose <=> ADP + D-Fructose 6-phosphate (R00760, EC 2.7.1.4). Catalysed by fructokinase: LRS13_05345.
UDP-glucose <=> alpha,alpha'-Trehalose 6-phosphate. UDP-glucose + alpha-D-Glucose 6-phosphate <=> UDP + alpha,alpha'-Trehalose 6-phosphate (R02737, EC 2.4.1.15). Catalysed by trehalose 6-phosphate synthase: LRS13_03550.
alpha,alpha'-Trehalose 6-phosphate <=> alpha,alpha-Trehalose. alpha,alpha'-Trehalose 6-phosphate + H2O <=> alpha,alpha-Trehalose + Orthophosphate (R02778, EC 3.1.3.12). Catalysed by trehalose 6-phosphate phosphatase: otsB (LRS13_02310).
Prephytoene diphosphate <=> all-trans-Phytoene + Diphosphate (R07270, EC 2.5.1.32). Catalysed by 15-cis-phytoene synthase: LRS13_19620.
Enzyme N6-(dihydrolipoyl)lysine + NAD+ <=> Enzyme N6-(lipoyl)lysine + NADH + H+ (R07618, EC 1.8.1.4). Catalysed by dihydrolipoyl dehydrogenase: lpdA.
Long-chain acyl-[acyl-carrier protein] + NAD+ <=> Long-chain trans-2-enoyl-[acyl-carrier protein] + NADH + H+ (R13261, EC 1.3.1.118). Catalysed by meromycolic acid enoyl-[acyl-carrier protein] reductase: fabI.

## Other genes on the map
LRS13_15540: phosphate acyltransferase [K03621; EC 2.3.1.274]

## Modules complete in this genome
Lysine biosynthesis, DAP aminotransferase pathway, aspartate => lysine (M00527)
Cysteine biosynthesis, serine => cysteine (M00021)
Shikimate pathway, phosphoenolpyruvate + erythrose-4P => chorismate (M00022)
Tryptophan biosynthesis, chorismate => tryptophan (M00023)
Threonine biosynthesis, aspartate => homoserine => threonine (M00018)
Leucine biosynthesis, 2-oxoisovalerate => 2-oxoisocaproate (M00432)
dTDP-L-Rha biosynthesis, Glc-1P => dTDP-L-Rha (M00793)

## Related pathways
Glycolysis / Gluconeogenesis; Citrate cycle (TCA cycle); Pentose phosphate pathway; Ascorbate and aldarate metabolism; Ubiquinone and other terpenoid-quinone biosynthesis; Arginine biosynthesis; Purine metabolism; Alanine, aspartate and glutamate metabolism; Glycine, serine and threonine metabolism; Monobactam biosynthesis; Cysteine and methionine metabolism; Valine, leucine and isoleucine degradation; Valine, leucine and isoleucine biosynthesis; Lysine biosynthesis; Carbapenem biosynthesis; Histidine metabolism; Tryptophan metabolism; Phenylalanine, tyrosine and tryptophan biosynthesis; Novobiocin biosynthesis; Phenazine biosynthesis; Cyanoamino acid metabolism; Starch and sucrose metabolism; Streptomycin biosynthesis; Polyketide sugar unit biosynthesis; Acarbose and validamycin biosynthesis; Glycerophospholipid metabolism; Glyoxylate and dicarboxylate metabolism; Butanoate metabolism; Riboflavin metabolism; Pantothenate and CoA biosynthesis; Porphyrin metabolism; Terpenoid backbone biosynthesis; Carotenoid biosynthesis; Biosynthesis of various plant secondary metabolites; Biosynthesis of vancomycin group antibiotics
